AGORA 1.03 Citrobacter freundii UCI 31: Tryptophan metabolism
Organism: Citrobacter freundii UCI 31
13 reactions and 15 genes.

1. 5-Hydroxy-L-Tryptophan Decarboxy-Lyase, EC 4.1.1.28
   5-hydroxy-L-tryptophan + proton → carbon dioxide + serotonin(1+)  (cytosol)
   Genes: g.212102.CDS.4557

2. 5-Hydroxykynurenamine Decarboxy-Lyase, EC 4.1.1.28
   5-hydroxykynurenine + proton → 5-Hydroxykynurenamine + carbon dioxide  (cytosol)
   Genes: g.212102.CDS.4557

3. Acetyl Coenzyme A C-Acetyltransferase, EC 2.3.1.9
   2 Acetyl-CoA ⇌ Acetoacetyl-CoA + Coenzyme A  (cytosol)
   Genes: (g.212102.CDS.4926 or g.212102.CDS.2282 or g.212102.CDS.2129 or g.212102.CDS.1595) or (g.212102.CDS.1389 or g.212102.CDS.2282 or g.212102.CDS.3018 or g.212102.CDS.4926 or g.212102.CDS.2129 or g.212102.CDS.1595)

4. anthranilate synthase, EC 4.1.3.27
   chorismate + L-glutamine → anthranilate + L-glutamate(1-) + proton + pyruvate  (cytosol)
   Genes: (g.212102.CDS.2645 and g.212102.CDS.2970) or g.212102.CDS.435

5. anthranilate phosphoribosyltransferase, EC 2.4.2.18
   anthranilate + 5-Phospho-alpha-D-ribose 1-diphosphate → Diphosphate + N-(5-Phospho-D-ribosyl)anthranilate  (cytosol)
   Genes: g.212102.CDS.2970

6. phosphoribosylanthranilate isomerase, EC 5.3.1.24
   N-(5-Phospho-D-ribosyl)anthranilate ⇌ 1-(2-Carboxyphenylamino)-1-deoxy-D-ribulose 5-phosphate  (cytosol)
   Genes: g.212102.CDS.2443

7. indole-3-glycerol-phosphate synthase, EC 4.1.1.48
   1-(2-Carboxyphenylamino)-1-deoxy-D-ribulose 5-phosphate + proton → C-(3-Indolyl)-glycerol 3-phosphate + carbon dioxide + Water  (cytosol)
   Genes: g.212102.CDS.2443

8. tryptophan synthase (indoleglycerol phosphate), EC 4.2.1.20
   C-(3-Indolyl)-glycerol 3-phosphate + L-serine → Glyceraldehyde 3-phosphate + Water + L-tryptophan  (cytosol)
   Genes: (g.212102.CDS.2133 and g.212102.CDS.2710) or g.212102.CDS.856

9. L-Tryptophan Decarboxy-Lyase, EC 4.1.1.28
   proton + L-tryptophan → carbon dioxide + tryptaminium  (cytosol)
   Genes: g.212102.CDS.4557

10. Tryptophanase (L-tryptophan) irreversible
   Water + L-tryptophan → Indole + Ammonium + pyruvate  (cytosol)
   Genes: g.212102.CDS.528

11. tryptophan synthase (indole), EC 4.2.1.122, 4.2.1.20
   Indole + L-serine → Water + L-tryptophan  (cytosol)
   Genes: (g.212102.CDS.2710 and g.212102.CDS.2133) or g.212102.CDS.856

12. tryptophan synthase (indoleglycerol phosphate), EC 4.1.2.8, 4.2.1.20
   C-(3-Indolyl)-glycerol 3-phosphate → Glyceraldehyde 3-phosphate + Indole  (cytosol)
   Genes: (g.212102.CDS.2710 and g.212102.CDS.2133) or g.212102.CDS.856

13. anthranilate synthase 2, EC 4.1.3.27
   chorismate + Ammonium → anthranilate + Water + proton + pyruvate  (cytosol)
   Genes: (g.212102.CDS.2970 and g.212102.CDS.2645) or g.212102.CDS.435